# Lysine biosynthesis - Salinibacter ruber M8
KEGG pathway srm00300
Organism: Salinibacter ruber M8 (Prokaryotes > Bacteria > Rhodothermota > Salinibacter)
Derived from the reference map by orthology, which does not show that the pathway is active here.
Class: Metabolism > Amino acid metabolism

Lysine biosynthesis, succinyl-DAP pathway, aspartate => lysine (module M00016, partly present):
1. L-Aspartate => 4-Phospho-L-aspartate. ATP + L-Aspartate <=> ADP + 4-Phospho-L-aspartate (R00480, EC 2.7.2.4). Catalysed by aspartate kinase: lysC (SRM_00561), dapG (SRM_01959); bifunctional aspartokinase / homoserine dehydrogenase 1: metL (SRM_00867); bifunctional diaminopimelate decarboxylase / aspartate kinase: dapG (SRM_00378).
2. 4-Phospho-L-aspartate => L-Aspartate 4-semialdehyde. L-Aspartate 4-semialdehyde + Orthophosphate + NADP+ <=> 4-Phospho-L-aspartate + NADPH + H+ (R02291, EC 1.2.1.11). Catalysed by aspartate-semialdehyde dehydrogenase: asd (SRM_02046).
3. L-Aspartate 4-semialdehyde => (2S,4S)-4-Hydroxy-2,3,4,5-tetrahydrodipicolinate. L-Aspartate 4-semialdehyde + Pyruvate <=> (2S,4S)-4-Hydroxy-2,3,4,5-tetrahydrodipicolinate + H2O (R10147, EC 4.3.3.7). Catalysed by 4-hydroxy-tetrahydrodipicolinate synthase: dapA (SRM_01278), dapA (SRM_01627).
4. (2S,4S)-4-Hydroxy-2,3,4,5-tetrahydrodipicolinate => 2,3,4,5-Tetrahydrodipicolinate. 2,3,4,5-Tetrahydrodipicolinate + NAD+ + H2O <=> (2S,4S)-4-Hydroxy-2,3,4,5-tetrahydrodipicolinate + NADH + H+ (R04198, EC 1.17.1.8). Catalysed by 4-hydroxy-tetrahydrodipicolinate reductase: dapB (SRM_01279). Alternatively: 2,3,4,5-Tetrahydrodipicolinate + NADP+ + H2O <=> (2S,4S)-4-Hydroxy-2,3,4,5-tetrahydrodipicolinate + NADPH + H+ (R04199, EC 1.17.1.8). Catalysed by 4-hydroxy-tetrahydrodipicolinate reductase: dapB.
5. 2,3,4,5-Tetrahydrodipicolinate => N-Succinyl-2-L-amino-6-oxoheptanedioate. Succinyl-CoA + 2,3,4,5-Tetrahydrodipicolinate + H2O <=> CoA + N-Succinyl-2-L-amino-6-oxoheptanedioate (R04365, EC 2.3.1.117). Catalysed by 2,3,4,5-tetrahydropyridine-2,6-dicarboxylate N-succinyltransferase: dapD (SRM_01162).
6. N-Succinyl-2-L-amino-6-oxoheptanedioate <=> N-Succinyl-LL-2,6-diaminoheptanedioate. N-Succinyl-LL-2,6-diaminoheptanedioate + 2-Oxoglutarate <=> N-Succinyl-2-L-amino-6-oxoheptanedioate + L-Glutamate (R04475, EC 2.6.1.17). Catalysed by acetylornithine/N-succinyldiaminopimelate aminotransferase: argD (SRM_02444).
7. N-Succinyl-LL-2,6-diaminoheptanedioate => LL-2,6-Diaminoheptanedioate. Reaction R02734. No gene is listed for this step.
8. LL-2,6-Diaminoheptanedioate <=> meso-2,6-Diaminoheptanedioate (R02735, EC 5.1.1.7). Catalysed by diaminopimelate epimerase: dapF (SRM_01607).
9. meso-2,6-Diaminoheptanedioate => L-Lysine. meso-2,6-Diaminoheptanedioate <=> L-Lysine + CO2 (R00451, EC 4.1.1.20). Catalysed by bifunctional diaminopimelate decarboxylase / aspartate kinase: dapG.

Further reactions:
  meso-2,6-Diaminoheptanedioate => UDP-N-acetylmuramoyl-L-alanyl-gamma-D-glutamyl-meso-2,6-diaminopimelate. ATP + UDP-N-acetylmuramoyl-L-alanyl-D-glutamate + meso-2,6-Diaminoheptanedioate <=> ADP + Orthophosphate + UDP-N-acetylmuramoyl-L-alanyl-gamma-D-glutamyl-meso-2,6-diaminopimelate (R02788, EC 6.3.2.13). Catalysed by UDP-N-acetylmuramoyl-L-alanyl-D-glutamate--2,6-diaminopimelate ligase: murE (SRM_00642).
  UDP-N-acetylmuramoyl-L-alanyl-gamma-D-glutamyl-meso-2,6-diaminopimelate => UDP-N-acetylmuramoyl-L-alanyl-D-glutamyl-6-carboxy-L-lysyl-D-alanyl-D-alanine. ATP + UDP-N-acetylmuramoyl-L-alanyl-gamma-D-glutamyl-meso-2,6-diaminopimelate + D-Alanyl-D-alanine <=> ADP + Orthophosphate + UDP-N-acetylmuramoyl-L-alanyl-D-glutamyl-6-carboxy-L-lysyl-D-alanyl-D-alanine (R04617, EC 6.3.2.10). Catalysed by UDP-N-acetylmuramoyl-tripeptide--D-alanyl-D-alanine ligase: murF (SRM_02563).
  L-Homoserine <=> L-Aspartate 4-semialdehyde. L-Homoserine + NAD+ <=> L-Aspartate 4-semialdehyde + NADH + H+ (R01773, EC 1.1.1.3). Catalysed by homoserine dehydrogenase: thrA (SRM_00562); bifunctional aspartokinase / homoserine dehydrogenase 1: metL.
  L-Homoserine <=> L-Aspartate 4-semialdehyde. L-Homoserine + NADP+ <=> L-Aspartate 4-semialdehyde + NADPH + H+ (R01775, EC 1.1.1.3). Catalysed by homoserine dehydrogenase: thrA; bifunctional aspartokinase / homoserine dehydrogenase 1: metL.
